Cardiolipin Biosynthesis CL(13:0/i-14:0/i-19:0/25:0) (SMP0197700)

Organism: Homo sapiens
Category: Metabolite Pathway / Metabolic

Description:
Cardiolipin (CL) is an important component of the inner mitochondrial membrane where it constitutes about 20% of the total lipid composition. It is essential for the optimal function of numerous enzymes that are involved in mitochondrial energy metabolism (Wikipedia). Cardiolipin biosynthesis occurs mainly in the mitochondria, but there also exists an alternative synthesis route for CDP-diacylglycerol that takes place in the endoplasmic reticulum. This second route may supplement this pathway. All membrane-localized enzymes are coloured dark green in the image. First, dihydroxyacetone phosphate (or glycerone phosphate) from glycolysis is used by the cytosolic enzyme glycerol-3-phosphate dehydrogenase [NAD(+)] to synthesize sn-glycerol 3-phosphate. Second, the mitochondrial outer membrane enzyme glycerol-3-phosphate acyltransferase esterifies an acyl-group to the sn-1 position of sn-glycerol 3-phosphate to form 1-acyl-sn-glycerol 3-phosphate (lysophosphatidic acid or LPA). Third, the enzyme 1-acyl-sn-glycerol-3-phosphate acyltransferase converts LPA into phosphatidic acid (PA or 1,2-diacyl-sn-glycerol 3-phosphate) by esterifying an acyl-group to the sn-2 position of the glycerol backbone. PA is then transferred to the inner mitochondrial membrane to continue cardiolipin synthesis. Fourth, magnesium-dependent phosphatidate cytidylyltransferase catalyzes the conversion of PA into CDP-diacylglycerol. Fifth, CDP-diacylglycerol--glycerol-3-phosphate 3-phosphatidyltransferase synthesizes phosphatidylglycerophosphate (PGP). Sixth, phosphatidylglycerophosphatase and protein-tyrosine phosphatase dephosphorylates PGP to form phosphatidylglycerol (PG). Last, cardiolipin synthase catalyzes the synthesis of cardiolipin by transferring a phosphatidyl group from a second CDP-diacylglycerol to PG. It requires a divalent metal cation cofactor.

References:
PMID 16678169, PMID 21173190, PMID 22409430, PMID 18238778, PMID 16460752, PMID 24549054, PMID 7772607, PMID 14702039, PMID 17974005